Bile acid biosynthesis in Homo sapiens (part 1 of 2)
Subsystem of blankName (saracardoso/Metabolic_Models), a genome-scale metabolic model of Homo sapiens. It holds 230 reactions and 97 genes.

reaction | equation | compartment | EC | gene rule | PMID
MAR01581 | cholesterol + H+ + NADPH + O2 → 7alpha-hydroxycholesterol + H2O + NADP+ | endoplasmic reticulum | 1.14.13.17 | CYP7A1 | 1591235, 2106520, 7288293
MAR01584 | 7alpha-hydroxycholesterol + NAD+ → 7alpha-hydroxycholest-4-en-3-one + H+ + NADH | endoplasmic reticulum | 1.1.1.181 | HSD3B7 | -
MAR01589 | 7alpha-hydroxycholest-4-en-3-one + H+ + NADPH + O2 → 7alpha,12alpha-dihydroxycholest-4-en-3-one + H2O + NADP+ | endoplasmic reticulum | 1.14.13.95 | CYP8B1 | 1591235, 6806291 Closed in the default model.
MAR01590 | 7alpha-hydroxycholest-4-en-3-one + H+ + NADH + O2 → 7alpha,12alpha-dihydroxycholest-4-en-3-one + H2O + NAD+ | endoplasmic reticulum | 1.14.13.95 | CYP8B1 | - Closed in the default model.
MAR02184: Cholest-5-Ene-3Beta, 7Alpha-Diol:NAD+ 3-Oxidoreductase Bile Acid Biosynthesis | 25-hydroxycholesterol + NADP+ ⇌ 7alpha-hydroxycholest-4-en-3-one + H+ + NADPH | endoplasmic reticulum | 1.1.1.181 | HSD3B7 | 12679481
MAR01585 | 7alpha-hydroxycholesterol + NADP+ → 7alpha-hydroxycholest-4-en-3-one + H+ + NADPH | endoplasmic reticulum | 1.1.1.181 | HSD3B7 | 12679481
MAR01595 | 7alpha,12alpha-dihydroxycholest-4-en-3-one + H+ + NADPH → 7alpha,12alpha-dihydroxy-5beta-cholestan-3-one + NADP+ | cytosol | 1.3.1.3, 1.3.99.6 | AKR1D1 | 7508385 Closed in the default model.
MAR01598 | 7alpha,12alpha-dihydroxy-5beta-cholestan-3-one + H+ + NADH → 5beta-cholestan-3alpha,7alpha,12alpha-triol + NAD+ | cytosol | 1.1.1.50 | AKR1C4 | 1591235, 3459552 Closed in the default model.
MAR01604 | 5beta-cholestan-3alpha,7alpha,12alpha-triol + H+ + NADPH + O2 → 5beta-cholestane-3alpha,7alpha,12alpha,26-tetrol + H2O + NADP+ | cytosol | 1.14.13.15 | CYP27A1 | 1591235, 271969, 4026854, 7077149
MAR01608 | 5beta-cholestane-3alpha,7alpha,12alpha,26-tetrol + NAD+ → 3alpha,7alpha,12alpha-trihydroxy-5beta-cholestan-26-al + H+ + NADH | cytosol | 1.14.13.15 | CYP27A1 | 1591235, 6338006
MAR01611 | 3alpha,7alpha,12alpha-trihydroxy-5beta-cholestan-26-al + H2O + NAD+ → 3alpha,7alpha,12alpha-trihydroxy-5beta-cholestanate + 2 H+ + NADH | cytosol | 1.14.13.15 | CYP27A1 | 1591235, 5723340, 5914340
MAR01627 | 3alpha,7alpha,12alpha-trihydroxy-5beta-cholestanate + ATP + CoA → 25(R)THCA-CoA + AMP + PPi | cytosol | 6.2.1.7 | SLC27A5 or SLC27A2 | 10479480, 10749848, 11980911
MAR03815: Aldehyde Dehydrogenase (NAD+) | 3alpha,7alpha,12alpha-trihydroxy-5beta-cholestanate + 2 H+ + NADH ⇌ H2O + NAD+ + 3alpha,7alpha,12alpha-trihydroxy-5beta-cholestan-27-al | cytosol | 1.2.1.3 | ALDH3A1 or ALDH9A1 | 1591235
MAR03210: RE2626C | H2O + NADP+ + 3alpha,7alpha,12alpha-trihydroxy-5beta-cholestan-27-al → 3alpha,7alpha,12alpha-trihydroxy-5beta-cholestanate + 2 H+ + NADPH | cytosol | - | - | 9210654, 9660774 Closed in the default model.
MAR03774: RE3252C | 5beta-cholestane-3alpha,7alpha,12alpha,27,27-pentaol ⇌ H2O + 3alpha,7alpha,12alpha-trihydroxy-5beta-cholestan-27-al | cytosol | - | - | 9210654, 9660774
MAR01803 | 3alpha,7alpha,12alpha-trihydroxy-5beta-cholestan-26-al + H+ + NADH ⇌ 5beta-cholestane-3alpha,7alpha,12alpha,27-tetraol + NAD+ | cytosol | 1.14.13.15 | CYP27A1 | 9660774
MAR01804 | 5beta-cholestane-3alpha,7alpha,12alpha,27-tetraol + H+ + NADPH + O2 → 5beta-cholestane-3alpha,7alpha,12alpha,27,27-pentaol + H2O + NADP+ | cytosol | 1.14.13.- | CYP2E1 or CYP27A1 | 9210654, 9660774
MAR03766: RE3251C | 5beta-cholestane-3alpha,7alpha,12alpha,26-tetrol + H+ + NADPH + O2 → 5beta-cholestane-3alpha,7alpha,12alpha,27,27-pentaol + H2O + NADP+ | cytosol | - | - | 9210654, 9660774 Closed in the default model.
MAR01599 | 7alpha,12alpha-dihydroxy-5beta-cholestan-3-one + H+ + NADPH → 5beta-cholestan-3alpha,7alpha,12alpha-triol + NADP+ | cytosol | 1.1.1.50, 1.1.1.213 | AKR1C2 or AKR1C1 or AKR1C3 or AKR1C4 | 1591235, 3459552 Closed in the default model.
MAR01605 | 5beta-cholestan-3alpha,7alpha,12alpha-triol + H+ + NADPH + O2 → 5beta-cholestane-3alpha,7alpha,12alpha,26-tetrol + H2O + NADP+ | mitochondria | 1.14.13.15 | CYP27A1 | 1708392, 2019602, 9660774
MAR01609 | 5beta-cholestane-3alpha,7alpha,12alpha,26-tetrol + NAD+ → 3alpha,7alpha,12alpha-trihydroxy-5beta-cholestan-26-al + H+ + NADH | mitochondria | 1.14.13.15 | CYP27A1 | -
MAR01613 | 3alpha,7alpha,12alpha-trihydroxy-5beta-cholestan-26-al + NADH + O2 → 3alpha,7alpha,12alpha-trihydroxy-5beta-cholestanate + H2O + NAD+ | mitochondria | 1.14.13.15 | CYP27A1 | -
MAR03214: RE2626M | 3alpha,7alpha,12alpha-trihydroxy-5beta-cholestan-27-al + H2O + NADP+ ⇌ 3alpha,7alpha,12alpha-trihydroxy-5beta-cholestanate + 2 H+ + NADPH | mitochondria | - | CYP27A1 | 9210654, 9660774
MAR03817: Aldehyde Dehydrogenase (NAD+) | 3alpha,7alpha,12alpha-trihydroxy-5beta-cholestanate + 2 H+ + NADH → 3alpha,7alpha,12alpha-trihydroxy-5beta-cholestan-27-al + H2O + NAD+ | mitochondria | 1.2.1.3 | ALDH2 or ALDH1B1 or ALDH7A1 | 1591235 Closed in the default model.
MAR01806 | 3alpha,7alpha,12alpha-trihydroxy-5beta-cholestan-27-al + H+ + NADH ⇌ 5beta-cholestane-3alpha,7alpha,12alpha,27-tetraol + NAD+ | mitochondria | 1.14.13.15 | CYP27A1 | 9660774
MAR01802 | 5beta-cholestan-3alpha,7alpha,12alpha-triol + H+ + NADPH + O2 ⇌ 5beta-cholestane-3alpha,7alpha,12alpha,27-tetraol + H2O + NADP+ | mitochondria | 1.14.13.- | CYP2E1 or CYP27A1 | 9660774, 9660774, 9210654
MAR01805 | 5beta-cholestane-3alpha,7alpha,12alpha,27-tetraol + H+ + NADPH + O2 → 5beta-cholestane-3alpha,7alpha,12alpha,27,27-pentaol + H2O + NADP+ | mitochondria | 1.14.13.- | CYP2E1 or CYP27A1 | 9210654, 9660774 Closed in the default model.
MAR01807 | 3alpha,7alpha,12alpha-trihydroxy-5beta-cholestan-27-al + H2O ⇌ 5beta-cholestane-3alpha,7alpha,12alpha,27,27-pentaol | mitochondria | 1.14.13.15 | CYP27A1 | 9210654, 9660774
MAR03209: RE2625M | 5beta-cholestane-3alpha,7alpha,12alpha,26-tetrol + NAD+ ⇌ 3alpha,7alpha,12alpha-trihydroxy-5beta-cholestan-27-al + H+ + NADH | mitochondria | 1.14.13.67 | CYP27A1 | 9660774
MAR01614 | 3alpha,7alpha,12alpha-trihydroxy-5beta-cholestan-26-al + NADPH + O2 → 3alpha,7alpha,12alpha-trihydroxy-5beta-cholestanate + H2O + NADP+ | mitochondria | 1.14.13.15 | CYP27A1 | 1708392, 9660774
MAR01610 | 5beta-cholestane-3alpha,7alpha,12alpha,26-tetrol + NADP+ → 3alpha,7alpha,12alpha-trihydroxy-5beta-cholestan-26-al + H+ + NADPH | mitochondria | 1.14.13.15 | CYP27A1 | 1708392, 9660774
MAR03768: RE3251M | 5beta-cholestane-3alpha,7alpha,12alpha,26-tetrol + H+ + NADPH + O2 → 5beta-cholestane-3alpha,7alpha,12alpha,27,27-pentaol + H2O + NADP+ | mitochondria | - | CYP27A1 | 9210654, 9660774
MAR01624 | 3alpha,7alpha,12alpha-trihydroxy-5beta-cholestanate + ATP + CoA → 25(R)THCA-CoA + AMP + PPi | endoplasmic reticulum | 6.2.1.7 | SLC27A5 or SLC27A2 | 10198260, 3183523, 8301225
MAR01625 | 3alpha,7alpha,12alpha-trihydroxy-5beta-cholestanate + ATP + CoA → 25(R)THCA-CoA + AMP + PPi | peroxisome | 6.2.1.7 | SLC27A5 or SLC27A2 | -
MAR01632 | 25(R)THCA-CoA → 25(S)THCA-CoA | peroxisome | 5.1.99.4 | AMACR | 11864182, 11060344, 10709654, 11060344, 11060344
MAR01638 | 25(S)THCA-CoA + FADH2 + O2 → 3alpha,7alpha,12alpha-trihydroxy-5beta-cholest-24-enoyl-CoA + FAD + 2 H2O | peroxisome | 1.3.3.6, 1.17.99.- | ACOX3 or ACOX1 | -
MAR01642 | 3alpha,7alpha,12alpha-trihydroxy-5beta-cholest-24-enoyl-CoA + H2O → (24R,25R)3alpha,7alpha,12alpha,24-tetrahydroxy-5beta-cholestanoyl-CoA | peroxisome | 4.2.1.107 | ACAA1 and EHHADH and HSD17B4 | 8902629
MAR01646 | (24R,25R)3alpha,7alpha,12alpha,24-tetrahydroxy-5beta-cholestanoyl-CoA + NAD+ → 3alpha,7alpha,12alpha-trihydroxy-5beta-24-oxocholestanoyl-CoA + H+ + NADH | peroxisome | 1.1.1.35, 1.1.1.211 | ACAA1 and EHHADH and HSD17B4 | 11330072
MAR01652 | 3alpha,7alpha,12alpha-trihydroxy-5beta-24-oxocholestanoyl-CoA + CoA → choloyl-CoA + propanoyl-CoA | peroxisome | 2.3.1.176, 2.3.1.16 | ACAA1 or SCP2 or MYO5B | 1121274, 11356164, 6378901
MAR01663 | choloyl-CoA + H2O → cholate + CoA + H+ | peroxisome | 3.1.2.27 | ACOT8 | 11454857, 10944470, 10817395, 11673457
MAR01667 | choloyl-CoA + taurine → CoA + taurocholate | peroxisome | 2.3.1.65 | BAAT | 10884298, 12239217, 12543708, 15026425, 3741411, 6884990
MAR00083: Bile Acid Coenzyme A: Amino Acid N-Acyltransferase | choloyl-CoA + glycine → CoA + glycocholate | peroxisome | 2.3.1.65 | BAAT | - Closed in the default model.
MAR01458: Hydroxysteroid (17-Beta) Dehydrogenase 4 | 3alpha,7alpha,12alpha-trihydroxy-5beta-cholest-24-enoyl-CoA + H+ + NADPH + O2 → 3alpha,7alpha,12alpha-trihydroxy-5beta-24-oxocholestanoyl-CoA + H2O + NADP+ | peroxisome | 3.10.1.1 | HSD17B4 | -
MAR01639 | 25(S)THCA-CoA + O2 → 3alpha,7alpha,12alpha-trihydroxy-5beta-cholest-24-enoyl-CoA + H2O2 | peroxisome | 1.3.3.6, 1.17.99.- | ACOX3 or ACOX1 | 11356170, 8943006
MAR01635 | 25(R)THCA-CoA → 25(S)THCA-CoA | mitochondria | 5.1.99.4 | AMACR | 11864182, 11060344, 10709654, 11060344, 11060344
MAR01637 | 25(S)THCA-CoA + O2 → 3alpha,7alpha,12alpha-trihydroxy-5beta-cholest-24-enoyl-CoA + H2O2 | mitochondria | 1.3.3.6, 1.17.99.- | ACOX3 or ACOX1 | 10709654
MAR01653 | 3alpha,7alpha,12alpha-trihydroxy-5beta-24-oxocholestanoyl-CoA + CoA → choloyl-CoA + propanoyl-CoA | mitochondria | 2.3.1.176, 2.3.1.16 | ACAA1 or SCP2 or MYO5B | 1121274, 11356164, 6378901
MAR01662 | choloyl-CoA + H2O → cholate + CoA + H+ | mitochondria | 3.1.2.27 | ACOT8 | 11454857, 10944470, 10817395, 11673457
MAR03799 | H2O + propanoyl-CoA → CoA + H+ + propanoate | mitochondria | 3.1.2.2 | ACOT7 or ACOT2 or BAAT or ACOT4 or ACOT1 or ACOT6 | 11013297, 11013297 Closed in the default model.
MAR01659 | ATP [cytosol] + choloyl-CoA [cytosol] + H2O [cytosol] → ADP [cytosol] + choloyl-CoA [peroxisome] + H+ [cytosol] + Pi [cytosol] | several | - | IDH3G or PDZD4 or ABCD1 or SLC6A8 or PNCK or DUSP9 or SSR4 or SRPK3 or BCAP31 or PLXNB3 or L1CAM | 18619829 Closed in the default model.
MAR01660 | choloyl-CoA + H2O → cholate + CoA + H+ | cytosol | 3.1.2.27 | ACOT8 | 10884298
MAR01830 | cholate + H2O + NADP+ → 3alpha,12alpha-dihydroxy-5beta-cholanate + H+ + NADPH + O2 | cytosol | 1.14.13.17 | CYP7A1 | 12393855, 11344576
MAR01832 | 3alpha,12alpha-dihydroxy-5beta-cholanate + ATP + CoA ⇌ AMP + deoxycholoyl-CoA + PPi | cytosol | 6.2.1.7 | SLC27A5 or SLC27A2 | 6639941
MAR01835 | CoA + H+ + taurodeoxycholate ⇌ deoxycholoyl-CoA + taurine | cytosol | 2.3.1.65 | BAAT | 11980911, 11980911, 10884298
MAR10069 | deoxycholoyl-CoA + glycine → CoA + glycodeoxycholate | cytosol | - | - | -
MAR01834 | 3alpha,12alpha-dihydroxy-5beta-cholanate + glycine + H+ ⇌ glycodeoxycholate + H2O | cytosol | 3.5.1.24 | - | -
MAR12242: Glycodeoxycholic acid sulfotransferase | glycodeoxycholate + PAPS → H+ + PAP + Glycodeoxycholic acid 3-sulfate | cytosol | 2.8.2.14 | SULT2A1 | 16949895, 19131563, 25210150 Closed in the default model.
MAR01843 | PAPS + taurolithocholate ⇌ H+ + PAP + sulfotaurolithocholate | cytosol | 2.8.2.14 | SULT2A1 | -
MAR01668 | choloyl-CoA + taurine → CoA + taurocholate | cytosol | 2.3.1.65 | BAAT | 10884298, 12239217, 12543708, 15026425, 3741411, 6884990 Closed in the default model.
MAR12286: Taurocholic acid sulfotransferase | PAPS + taurocholate → H+ + PAP + Taurocholic acid 3-sulfate | cytosol | 2.8.2.14 | SULT2A1 | 16949895, 19131563, 25210150 Closed in the default model.
MAR01723 | chenodeoxycholoyl-CoA + taurine → CoA + taurochenodeoxycholate | cytosol | 2.3.1.65 | BAAT | 12810727, 6884990 Closed in the default model.
MAR12289: Taurochenodeoxycholic acid 6alpha-hydroxylase | NADPH + O2 + taurochenodeoxycholate → H2O + NADP+ + Taurohyocholic acid; N-(3alpha,6alpha,7alpha-Trihydroxy-5beta-cholan-24-oyl)taurine | cytosol | 1.14.13.97 | CYP3A4 | 10216279, 17263554 Closed in the default model.
MAR12290: Taurochenodeoxycholic acid sulfotransferase | PAPS + taurochenodeoxycholate → H+ + PAP + Taurochenodeoxycholic acid 3-sulfate | cytosol | 2.8.2.14 | SULT2A1 | 16949895, 19131563, 25210150 Closed in the default model.
MAR01841 | AMP + H+ + PPi + taurolithocholate ⇌ ATP + lithocholate + taurine | cytosol | 6.2.1.-, 2.3.1.65 | BAAT | 11980911, 11980911
MAR01838 | 2 H+ + lithocholate + NADPH + O2 → H2O + hyodeoxycholate + NADP+ | cytosol | 1.14.13.97 | CYP3A4 | - Closed in the default model.
MAR12254: UDP-Glucuronosyltransferase (UGT) cytosolic (hyodeoxycholic acid) | hyodeoxycholate + UDP-glucuronate → H+ + UDP + Hyodeoxycholic acid-24glucuronide, HDCA-24G | cytosol | 2.4.1.17 | UGT2A3 or UGT2A1 or UGT1A3 | 10529008, 8244999, 21995321, 23756265 Closed in the default model.
MAR12258: UDP-Glucuronosyltransferase (UGT) cytosolic (hyodeoxycholic acid) | hyodeoxycholate + UDP-glucuronate → H+ + UDP + Hyodeoxycholic acid-6glucuronide, HDCA-6G | cytosol | 2.4.1.17 | UGT2A3 or UGT2B4 or UGT2B7 or UGT2A1 | 10529008, 8244999, 23756265 Closed in the default model.
MAR10121 | ATP + CoA + hyodeoxycholate → AMP + H+ + PPi + hyodeoxycholoyl-CoA | cytosol | 6.2.1.7 | - | - Closed in the default model.
MAR10122 | H2O + hyodeoxycholoyl-CoA → CoA + hyodeoxycholate | cytosol | - | - | - Closed in the default model.
MAR10123 | taurine + hyodeoxycholoyl-CoA → CoA + H+ + tauro-hyodeoxycholic acid | cytosol | - | - | - Closed in the default model.
MAR10124 | glycine + hyodeoxycholoyl-CoA → CoA + H+ + glycohyodeoxycholic acid | cytosol | - | - | - Closed in the default model.
MAR01839 | H+ + lithocholate + NADPH + O2 → 3alpha,12alpha-dihydroxy-5beta-cholanate + H2O + NADP+ | cytosol | 1.14.13.95 | CYP8B1 | 11980911 Closed in the default model.
MAR12154: 3-dehydro-deoxycholic acid formation | 3alpha,12alpha-dihydroxy-5beta-cholanate + H+ + NADPH + O2 → 2 H2O + NADP+ + 3-dehydro-Deoxycholate | cytosol | 1.14.13.97 | CYP3A4 | 15708356, 17263554 Closed in the default model.
MAR12187: UDP-Glucuronosyltransferase (UGT) cytosolic (deoxycholic acid) | 3alpha,12alpha-dihydroxy-5beta-cholanate + UDP-glucuronate → UDP + Deoxycholic acid-24glucuronide, CDA-24G | cytosol | 2.4.1.17 | UGT2B7 or UGT2A1 | 23756265, 21995321 Closed in the default model.
MAR12191: UDP-Glucuronosyltransferase (UGT) cytosolic (deoxycholic acid) | 3alpha,12alpha-dihydroxy-5beta-cholanate + UDP-glucuronate → UDP + Deoxycholic acid-3glucuronide, CDA-3G | cytosol | 2.4.1.17 | UGT2B7 or UGT2A1 | 23756265, 21995321 Closed in the default model.
MAR12197: Deoxycholic acid sulfotransferase | 3alpha,12alpha-dihydroxy-5beta-cholanate + PAPS → H+ + PAP + Deoxycholic acid 3-sulfate | cytosol | 2.8.2.14 | SULT2A1 | 16949895, 19131563, 25210150 Closed in the default model.
MAR01844 | AMP + glycolithocholate + H+ + PPi ⇌ ATP + glycine + lithocholate | cytosol | 6.2.1.-, 2.3.1.65 | BAAT | 11980911, 11980911
MAR01670 | choloyl-CoA + glycine → CoA + glycocholate | cytosol | 2.3.1.65 | BAAT | 10884298, 12239217, 12543708, 15026425, 3741411, 6884990
MAR12236: Glycocholic acid sulfotransferase | glycocholate + PAPS → H+ + PAP + Glycocholic acid 3-sulfate | cytosol | 2.8.2.14 | SULT2A1 | 16949895, 19131563, 25210150 Closed in the default model.
MAR01722 | chenodeoxycholoyl-CoA + glycine → CoA + glycochenodeoxycholate | cytosol | 2.3.1.65 | BAAT | 12810727, 6884990 Closed in the default model.
MAR12239: Glycochenodeoxycholic acid sulfotransferase | glycochenodeoxycholate + PAPS → H+ + PAP + Glycochenodeoxycholic acid 3-sulfate | cytosol | 2.8.2.14 | SULT2A1 | 16949895, 19131563, 25210150 Closed in the default model.
MAR10446: Formation of Glycoursodeoxycholate | glycine + Ursodeoxycholyl Coenzyme A → CoA + glycoursodeoxycholate | cytosol | - | BAAT | 11344576, 6631218 Closed in the default model.
MAR10452: Transport of Bile Acid, Glycoursodeoxycholate, Active Transport | ATP [cytosol] + glycoursodeoxycholate [cytosol] + H2O [cytosol] → ADP [cytosol] + glycoursodeoxycholate [extracellular] + H+ [cytosol] + Pi [cytosol] | several | - | ABCB11 or ABCC3 or ABCC11 | 19498215 Closed in the default model.
MAR12245: Glycoursodeoxycholic acid sulfotransferase | glycoursodeoxycholate + PAPS → H+ + PAP + Glycoursodeoxycholic acid 3-sulfate | cytosol | 2.8.2.14 | SULT2A1 | 16949895, 19131563, 25210150 Closed in the default model.
MAR10108 | glycine + hyocholoyl-CoA → CoA + H+ + glycohyocholic acid | cytosol | - | - | 12810727, 6884990 Closed in the default model.
MAR10114 | glycine + dehydrocholoyl-CoA → CoA + H+ + glycodehydrocholic acid | cytosol | - | - | 12810727, 6884990 Closed in the default model.
MAR10131 | glycine + ursodeoxycholoyl-CoA → CoA + glycoursodeoxycholate | cytosol | - | - | -
MAR12158: 3-dehydro-lithocholic acid formation | H+ + lithocholate + NADPH + O2 → 2 H2O + NADP+ + 3-dehydro-Lithocholate | cytosol | 1.14.13.97 | CYP3A4 | 15708356, 17263554 Closed in the default model.
MAR12272: UDP-Glucuronosyltransferase (UGT) cytosolic (lithocholic acid) | lithocholate + UDP-glucuronate → UDP + Lithocholic acid-24glucuronide, CDCA-24G | cytosol | 2.4.1.17 | UGT2A3 or UGT2B7 or UGT2A1 or UGT1A3 | 17058234, 23756265, 25210150 Closed in the default model.
MAR12276: UDP-Glucuronosyltransferase (UGT) cytosolic (lithocholic acid) | lithocholate + UDP-glucuronate → UDP + Lithocholic acid-3glucuronide, CDCA-3G | cytosol | 2.4.1.17 | UGT2A3 or UGT2B7 or UGT2A1 | 17058234, 23756265, 25210150, 16749861, 10529008, 21995321 Closed in the default model.
MAR12282: Lithocholic acid sulfotransferase | lithocholate + PAPS → H+ + PAP + Lithocholic acid 3-sulfate | cytosol | 2.8.2.14 | SULT2A1 | 16949895, 19131563, 25210150 Closed in the default model.
MAR10445: Formation of Tauroursodeoxycholate | taurine + Ursodeoxycholyl Coenzyme A → CoA + tauroursodeoxycholate | cytosol | - | BAAT | 11344576, 6631218
MAR10451: Transport of Bile Acid, Tauroursodeoxycholate, Active Transport | ATP [cytosol] + H2O [cytosol] + tauroursodeoxycholate [cytosol] → ADP [cytosol] + H+ [cytosol] + Pi [cytosol] + tauroursodeoxycholate [extracellular] | several | - | ABCB11 or ABCC3 or ABCC11 | 19498215 Closed in the default model.
MAR12299: Tauroursodeoxycholic acid sulfotransferase | PAPS + tauroursodeoxycholate → H+ + PAP + Tauroursodeoxycholic acid 3-sulfate | cytosol | 2.8.2.14 | SULT2A1 | 16949895, 19131563, 25210150 Closed in the default model.
MAR10099 | taurine + omega-muricholoyl-CoA → CoA + H+ + tauro-omega-muricholic acid | cytosol | - | - | 12810727, 6884990 Closed in the default model.
MAR10107 | taurine + hyocholoyl-CoA → CoA + H+ + taurohyocholic acid | cytosol | - | - | 12810727, 6884990 Closed in the default model.
MAR10113 | taurine + dehydrocholoyl-CoA → CoA + H+ + taurodehydrocholic acid | cytosol | - | - | 12810727, 6884990 Closed in the default model.
MAR10130 | taurine + ursodeoxycholoyl-CoA → CoA + tauroursodeoxycholate | cytosol | - | - | - Closed in the default model.
MAR12145: 3-dehydrocholic acid formation | cholate + H+ + NADPH + O2 → 2 H2O + NADP+ + 3-Dehydrocholic acid; 3oxo-7alpha,12alpha-Dihydroxy-5beta-cholan-24-oic acid | cytosol | 1.14.13.97 | CYP3A4 | 15708356, 17263554 Closed in the default model.
MAR12167: UDP-Glucuronosyltransferase (UGT) cytosolic (cholic acid) | cholate + UDP-glucuronate → UDP + Cholic acid-24glucuronide, CA-24G | cytosol | 2.4.1.17 | UGT2A1 | 10529008, 8244999, 21995321, 23756265 Closed in the default model.
MAR12173: Cholic acid sulfotransferase | cholate + PAPS → H+ + PAP + Cholic acid 3-sulfate | cytosol | 2.8.2.14 | SULT2A1 | 16949895, 19131563, 25210150 Closed in the default model.
MAR01673 | 7alpha-hydroxycholest-4-en-3-one + H+ + NADPH → 7alpha-hydroxy-5beta-cholestan-3-one + NADP+ | cytosol | 1.3.1.3, 1.3.99.6 | AKR1D1 | 7508385
MAR01676 | 7alpha-hydroxy-5beta-cholestan-3-one + H+ + NADPH → 5beta-cholestane-3alpha,7alpha-diol + NADP+ | cytosol | 1.1.1.213, 1.1.1.50 | AKR1C2 or AKR1C1 or AKR1C3 or AKR1C4 | 1554355, 1591235, 3459552 Closed in the default model.
MAR01681 | 5beta-cholestane-3alpha,7alpha-diol + H+ + NADPH + O2 → 5beta-cholestane-3alpha,7alpha,26-triol + H2O + NADP+ | cytosol | 1.14.13.15 | CYP27A1 | 1708392, 2019602, 9660774
MAR01684 | 3alpha,7alpha-dihydroxy-5beta-cholestan-26-al + H+ + NADH ⇌ 5beta-cholestane-3alpha,7alpha,26-triol + NAD+ | cytosol | 1.1.1.1 | ADHFE1 or ADH6 or ADH1A or ADH7 or ADH1B or ADH5 or ADH4 or ADH1C | 5487878, 6338006, 6379302
MAR02935: RE1826C | 5beta-cholestane-3alpha,7alpha-diol + H+ + NADPH + O2 → H2O + NADP+ + 5beta-cholestane-3alpha,7alpha,27-triol | cytosol | 1.1.1.1 | - | 11454857 Closed in the default model.
MAR02883: RE1804C | NAD+ + 5beta-cholestane-3alpha,7alpha,27-triol → 3alpha,7alpha-dihydroxy-5beta-cholestan-26-al + H+ + NADH | cytosol | 1.5.3.11 | - | 9660774 Closed in the default model.
MAR01692 | 3alpha,7alpha-dihydroxy-5beta-cholestan-26-al + H2O + NAD+ ⇌ 3alpha,7alpha-dihydroxy-5beta-cholestanate + 2 H+ + NADH | cytosol | 1.2.1.3 | ALDH3A2 or ALDH2 or ALDH1B1 or ALDH9A1 or ALDH7A1 | 11182138, 8155713, 9538213
MAR01697 | 3alpha,7alpha-dihydroxy-5beta-cholestanate + ATP + CoA → 25(R)DHCA-CoA + AMP + PPi | cytosol | 6.2.1.28, 6.2.1.7 | SLC27A5 or SLC27A2 | 10479480, 10749848, 11980911
MAR02941: Propionyl Coenzyme A C2-Trimethyltridecanoyltransferase | 25(R)DHCA-CoA + CoA + O2 → chenodeoxycholoyl-CoA + H2O + propanoyl-CoA | cytosol | 2.3.1.154 | - | 10706581 Closed in the default model.
MAR01718 | chenodeoxycholoyl-CoA + H2O → chenodiol + CoA + H+ | cytosol | 3.1.2.2 | ACOT7 or ACOT2 or BAAT or ACOT4 or ACOT1 or ACOT6 | 11673457, 11454857, 10944470, 10817395 Closed in the default model.
MAR01726 | AMP + chenodeoxycholoyl-CoA + PPi ⇌ ATP + chenodiol + CoA | cytosol | 6.2.1.7 | SLC27A5 or SLC27A2 | 10749848, 10884298, 15026425, 438652, 6173037
MAR01729 | chenodiol + PAPS → H+ + PAP + sulfochenodeoxycholate | cytosol | 2.8.2.14 | SULT2A1 | -
MAR01730 | H2O + sulfochenodeoxycholate → chenodiol + H+ + sulfate | cytosol | 3.1.6.2 | STS | 1606923, 10049998 Closed in the default model.
MAR02889: RE1807C | 3alpha,7alpha-dihydroxy-5beta-cholestan-26-al + H2O + NADP+ → 3alpha,7alpha-dihydroxy-5beta-cholestanate + 2 H+ + NADPH | cytosol | 5.3.3.8 | - | 9660774 Closed in the default model.